Psychrobacter_sp_A19_bc63_testmultiplegenomes (TheMEMOLab/SalmonMicrobialGenomeAtlas_SMGA): Amino sugar and nucleotide sugar metabolism
Organism: an organism or community that the file does not name
6 reactions and 6 genes.
The model file names no subsystems; reactions are grouped by the subsystem or pathway that their identifiers have in BiGG, VMH, KEGG or MetaCyc, so a group may be only a fragment of its pathway.

- H2O + N,N'-diacetylchitobiose -> 2 N-Acetyl-D-glucosamine in the cytosol. chitobiose N acetylglucosaminohydrolase (EC 3.2.1.52), encoded by Psychrobacter_sp._A19_bc63__testmultiplegenomes.RAST.CDS.300.
- D-Glucosamine 1-phosphate <-> D-Glucosamine 6-phosphate in the cytosol. D Glucosamine 1 phosphate 1 6 phosphomutase (EC 5.4.2.10), encoded by Psychrobacter_sp._A19_bc63__testmultiplegenomes.RAST.CDS.1424.
- NADP+ + UDP-N-acetylmuramate <-> H+ + NADPH + UDP-N-acetyl-3-O-(1-carboxyvinyl)-D-glucosamine in the cytosol. UDP N acetylmuramate NADP plus oxidoreductase (EC 1.1.1.158, 1.3.1.98), encoded by Psychrobacter_sp._A19_bc63__testmultiplegenomes.RAST.CDS.1517.
- Acetyl-CoA + D-Glucosamine 1-phosphate -> H+ + CoA + N-Acetyl-D-glucosamine 1-phosphate in the cytosol. Acetyl CoA D glucosamine 1 phosphate N acetyltransferase (EC 2.3.1.157), encoded by Psychrobacter_sp._A19_bc63__testmultiplegenomes.RAST.CDS.3320 and Psychrobacter_sp._A19_bc63__testmultiplegenomes.RAST.CDS.3320.
- UTP + N-Acetyl-D-glucosamine 1-phosphate -> Diphosphate + UDP-N-acetyl-D-glucosamine in the cytosol. UTP N acetyl alpha D glucosamine 1 phosphate uridylyltransferase (EC 2.7.7.23), encoded by Psychrobacter_sp._A19_bc63__testmultiplegenomes.RAST.CDS.3320 and Psychrobacter_sp._A19_bc63__testmultiplegenomes.RAST.CDS.3320.
- Phosphoenolpyruvate + UDP-N-acetyl-D-glucosamine -> Phosphate + UDP-N-acetyl-3-O-(1-carboxyvinyl)-D-glucosamine in the cytosol. Phosphoenolpyruvate UDP N acetyl D glucosamine 1 carboxyvinyl transferase (EC 2.5.1.7), encoded by Psychrobacter_sp._A19_bc63__testmultiplegenomes.RAST.CDS.2983 or Psychrobacter_sp._A19_bc63__testmultiplegenomes.RAST.CDS.2982.

Genes: Psychrobacter_sp._A19_bc63__testmultiplegenomes.RAST.CDS.300, Psychrobacter_sp._A19_bc63__testmultiplegenomes.RAST.CDS.3320, Psychrobacter_sp._A19_bc63__testmultiplegenomes.RAST.CDS.2983, Psychrobacter_sp._A19_bc63__testmultiplegenomes.RAST.CDS.2982, Psychrobacter_sp._A19_bc63__testmultiplegenomes.RAST.CDS.1424, Psychrobacter_sp._A19_bc63__testmultiplegenomes.RAST.CDS.1517